Organism: Homo sapiens
Category: Metabolic

## Description
A triglyceride (TG, triacylglycerol, TAG, or triacylglyceride) is an ester derived from glycerol and three fatty acids. Triglycerides are the main constituents of body fat in humans and other animals, as well as vegetable fat. They are also present in the blood to enable the bidirectional transference of adipose fat and blood glucose from the liver, and are a major component of human skin oils. (Wikipedia) De novo biosynthesis of triglycerides is also known as the phosphatidic acid pathway, and it is mainly associated with the liver and adipose tissue. All membrane-localized enzymes are coloured dark green in the image. First, dihydroxyacetone phosphate (or glycerone phosphate) from glycolysis is used by the cytosolic enzyme glycerol-3-phosphate dehydrogenase [NAD(+)] to synthesize sn-glycerol 3-phosphate. Second, the mitochondrial outer membrane enzyme glycerol-3-phosphate acyltransferase esterifies an acyl-group to the sn-1 position of sn-glycerol 3-phosphate to form 1-acyl-sn-glycerol 3-phosphate (lysophosphatidic acid or LPA). The next three steps are localized to the endoplasmic reticulum membrane. The enzyme 1-acyl-sn-glycerol-3-phosphate acyltransferase converts LPA into phosphatidic acid (1,2-diacyl-sn-glycerol 3-phosphate) by esterifying an acyl-group to the sn-2 position of the glycerol backbone. Next, magnesium-dependent phosphatidate phosphatase catalyzes the conversion of phosphatidic acid into diacylglycerol. Last, the enzyme diacylglycerol O-acyltransferase synthesizes triacylglycerol from diacylglycerol and a fatty acyl-CoA.

## Proteins
Glycerol-3-phosphate acyltransferase 1, mitochondrial (GPAM, Q9HCL2); Glycerol-3-phosphate dehydrogenase [NAD(+)], cytoplasmic (GPD1, P21695); 1-acyl-sn-glycerol-3-phosphate acyltransferase alpha (AGPAT1, Q99943); Diacylglycerol O-acyltransferase 1 (DGAT1, O75907); Phosphatidate phosphatase LPIN1 (LPIN1, Q14693)

## Metabolites
Anteisoheneicosanoyl-CoA; Coenzyme A; DG(a-21:0/16:0/0:0); Dihydroxyacetone phosphate; Glycerol 3-phosphate; Hydrogen Ion; Isoheptadecanoyl-CoA; LPA(a-21:0/0:0); NAD; NADH; PA(a-21:0/16:0); Palmityl-CoA; Phosphate; TG(a-21:0/16:0/i-17:0); Water

## Reactions and transport
1. NADH + Dihydroxyacetone phosphate + Hydrogen Ion => NAD + Glycerol 3-phosphate; catalysed by Glycerol-3-phosphate dehydrogenase [NAD(+)], cytoplasmic (GPD1)
2. Anteisoheneicosanoyl-CoA + Glycerol 3-phosphate => Coenzyme A + LPA(a-21:0/0:0); catalysed by Glycerol-3-phosphate acyltransferase 1, mitochondrial (GPAM)
3. Palmityl-CoA + LPA(a-21:0/0:0) => Coenzyme A + PA(a-21:0/16:0); catalysed by 1-acyl-sn-glycerol-3-phosphate acyltransferase alpha (AGPAT1)
4. Water + PA(a-21:0/16:0) => DG(a-21:0/16:0/0:0) + Phosphate; catalysed by Phosphatidate phosphatase LPIN1 (LPIN1)
5. DG(a-21:0/16:0/0:0) + Isoheptadecanoyl-CoA => Coenzyme A + TG(a-21:0/16:0/i-17:0); catalysed by Diacylglycerol O-acyltransferase 1 (DGAT1)

## Linked pathways
Glycolysis via Dihydroxyacetone phosphate

## References
PMID 18238778, PMID 21873652, PMID 16214399, PMID 8944226, PMID 24549054, PMID 7772607, PMID 14702039, PMID 17974005

Pathway: De Novo Triacylglycerol Biosynthesis TG(a-21:0/16:0/i-17:0) (SMP0038032, PW038936)